# Metabolic pathways - Anoplophora glabripennis (Asian longhorned beetle) (part 1 of 9)
KEGG pathway agb01100
Organism: Anoplophora glabripennis (Asian longhorned beetle) (Eukaryotes > Animals > Insects > Coleoptera)
The steps and any description are KEGG's general ones. This genome's genes are matched to them by orthology.
Class: Pathway map

[Fatty acid biosynthesis, elongation (module M00083, complete in this genome)]
1) Acetyl-[acyl-carrier protein] + Malonyl-[acyl-carrier protein] <=> Acetoacetyl-[acp]. Acetyl-[acyl-carrier protein] + Malonyl-[acyl-carrier protein] <=> Acetoacetyl-[acp] + CO2 + Acyl-carrier protein (R04355, EC 2.3.1.179, 2.3.1.85). Catalysed by fatty acid synthase, animal type: 108904619, 108907685, 108907709, 108909811, 108910339, 108911983, 108913380, 108914573, 108915456, 108915506, 108915555, FASN1 (108915676), 108917957; 3-oxoacyl-[acyl-carrier-protein] synthase II: 108908475.
2) Acetoacetyl-[acp] <=> (3R)-3-Hydroxybutanoyl-[acyl-carrier protein]. (3R)-3-Hydroxybutanoyl-[acyl-carrier protein] + NADP+ <=> Acetoacetyl-[acp] + NADPH + H+ (R04533, EC 2.3.1.85). Catalysed by fatty acid synthase, animal type: 108904619, 108907685, 108907709, 108909811, 108910339, 108911983, 108913380, 108914573, 108915456, 108915506, 108915555, FASN1, 108917957.
3) (3R)-3-Hydroxybutanoyl-[acyl-carrier protein] <=> But-2-enoyl-[acyl-carrier protein]. (3R)-3-Hydroxybutanoyl-[acyl-carrier protein] <=> But-2-enoyl-[acyl-carrier protein] + H2O (R04428, EC 2.3.1.85). Catalysed by fatty acid synthase, animal type: 108904619, 108907685, 108907709, 108909811, 108910339, 108911983, 108913380, 108914573, 108915456, 108915506, 108915555, FASN1, 108917957.
4) But-2-enoyl-[acyl-carrier protein] <=> Butyryl-[acp]. Butyryl-[acp] + NADP+ <=> But-2-enoyl-[acyl-carrier protein] + NADPH + H+ (R04430, EC 2.3.1.85, 1.3.1.-). Catalysed by fatty acid synthase, animal type: 108904619, 108907685, 108907709, 108909811, 108910339, 108911983, 108913380, 108914573, 108915456, 108915506, 108915555, FASN1, 108917957; mitochondrial enoyl-[acyl-carrier protein] reductase / trans-2-enoyl-CoA reductase: 108905168, 108905214.
5) Butyryl-[acp] + Malonyl-[acyl-carrier protein] <=> 3-Oxohexanoyl-[acp]. Butyryl-[acp] + Malonyl-[acyl-carrier protein] <=> 3-Oxohexanoyl-[acp] + CO2 + Acyl-carrier protein (R04952, EC 2.3.1.179, 2.3.1.85). Catalysed by fatty acid synthase, animal type: 108904619, 108907685, 108907709, 108909811, 108910339, 108911983, 108913380, 108914573, 108915456, 108915506, 108915555, FASN1, 108917957; 3-oxoacyl-[acyl-carrier-protein] synthase II: 108908475.
6) 3-Oxohexanoyl-[acp] <=> (3R)-3-Hydroxyhexanoyl-[acyl-carrier protein]. (3R)-3-Hydroxyhexanoyl-[acyl-carrier protein] + NADP+ <=> 3-Oxohexanoyl-[acp] + NADPH + H+ (R04953, EC 2.3.1.85). Catalysed by fatty acid synthase, animal type: 108904619, 108907685, 108907709, 108909811, 108910339, 108911983, 108913380, 108914573, 108915456, 108915506, 108915555, FASN1, 108917957.
7) (3R)-3-Hydroxyhexanoyl-[acyl-carrier protein] <=> trans-Hex-2-enoyl-[acp]. (3R)-3-Hydroxyhexanoyl-[acyl-carrier protein] <=> trans-Hex-2-enoyl-[acp] + H2O (R04954, EC 2.3.1.85). Catalysed by fatty acid synthase, animal type: 108904619, 108907685, 108907709, 108909811, 108910339, 108911983, 108913380, 108914573, 108915456, 108915506, 108915555, FASN1, 108917957.
8) trans-Hex-2-enoyl-[acp] <=> Hexanoyl-[acp]. Hexanoyl-[acp] + NADP+ <=> trans-Hex-2-enoyl-[acp] + NADPH + H+ (R04956, EC 2.3.1.85, 1.3.1.-). Catalysed by fatty acid synthase, animal type: 108904619, 108907685, 108907709, 108909811, 108910339, 108911983, 108913380, 108914573, 108915456, 108915506, 108915555, FASN1, 108917957; mitochondrial enoyl-[acyl-carrier protein] reductase / trans-2-enoyl-CoA reductase: 108905168, 108905214.
9) Hexanoyl-[acp] + Malonyl-[acyl-carrier protein] <=> 3-Oxooctanoyl-[acp]. Hexanoyl-[acp] + Malonyl-[acyl-carrier protein] <=> 3-Oxooctanoyl-[acp] + CO2 + Acyl-carrier protein (R04957, EC 2.3.1.179, 2.3.1.85). Catalysed by fatty acid synthase, animal type: 108904619, 108907685, 108907709, 108909811, 108910339, 108911983, 108913380, 108914573, 108915456, 108915506, 108915555, FASN1, 108917957; 3-oxoacyl-[acyl-carrier-protein] synthase II: 108908475.
10) 3-Oxooctanoyl-[acp] <=> (3R)-3-Hydroxyoctanoyl-[acyl-carrier protein]. (3R)-3-Hydroxyoctanoyl-[acyl-carrier protein] + NADP+ <=> 3-Oxooctanoyl-[acp] + NADPH + H+ (R04536, EC 2.3.1.85). Catalysed by fatty acid synthase, animal type: 108904619, 108907685, 108907709, 108909811, 108910339, 108911983, 108913380, 108914573, 108915456, 108915506, 108915555, FASN1, 108917957.
11) (3R)-3-Hydroxyoctanoyl-[acyl-carrier protein] <=> trans-Oct-2-enoyl-[acp]. (3R)-3-Hydroxyoctanoyl-[acyl-carrier protein] <=> trans-Oct-2-enoyl-[acp] + H2O (R04537, EC 2.3.1.85). Catalysed by fatty acid synthase, animal type: 108904619, 108907685, 108907709, 108909811, 108910339, 108911983, 108913380, 108914573, 108915456, 108915506, 108915555, FASN1, 108917957.
12) trans-Oct-2-enoyl-[acp] <=> Octanoyl-[acp]. Octanoyl-[acp] + NADP+ <=> trans-Oct-2-enoyl-[acp] + NADPH + H+ (R04959, EC 2.3.1.85, 1.3.1.-). Catalysed by fatty acid synthase, animal type: 108904619, 108907685, 108907709, 108909811, 108910339, 108911983, 108913380, 108914573, 108915456, 108915506, 108915555, FASN1, 108917957; mitochondrial enoyl-[acyl-carrier protein] reductase / trans-2-enoyl-CoA reductase: 108905168, 108905214.
13) Octanoyl-[acp] + Malonyl-[acyl-carrier protein] <=> 3-Oxodecanoyl-[acp]. Octanoyl-[acp] + Malonyl-[acyl-carrier protein] <=> 3-Oxodecanoyl-[acp] + CO2 + Acyl-carrier protein (R04960, EC 2.3.1.179, 2.3.1.85). Catalysed by fatty acid synthase, animal type: 108904619, 108907685, 108907709, 108909811, 108910339, 108911983, 108913380, 108914573, 108915456, 108915506, 108915555, FASN1, 108917957; 3-oxoacyl-[acyl-carrier-protein] synthase II: 108908475.
14) 3-Oxodecanoyl-[acp] <=> (3R)-3-Hydroxydecanoyl-[acyl-carrier protein]. (3R)-3-Hydroxydecanoyl-[acyl-carrier protein] + NADP+ <=> 3-Oxodecanoyl-[acp] + NADPH (R04534, EC 2.3.1.85). Catalysed by fatty acid synthase, animal type: 108904619, 108907685, 108907709, 108909811, 108910339, 108911983, 108913380, 108914573, 108915456, 108915506, 108915555, FASN1, 108917957.
15) (3R)-3-Hydroxydecanoyl-[acyl-carrier protein] <=> trans-Dec-2-enoyl-[acp]. (3R)-3-Hydroxydecanoyl-[acyl-carrier protein] <=> trans-Dec-2-enoyl-[acp] + H2O (R04535, EC 2.3.1.85). Catalysed by fatty acid synthase, animal type: 108904619, 108907685, 108907709, 108909811, 108910339, 108911983, 108913380, 108914573, 108915456, 108915506, 108915555, FASN1, 108917957.
16) trans-Dec-2-enoyl-[acp] <=> Decanoyl-[acp]. Decanoyl-[acp] + NADP+ <=> trans-Dec-2-enoyl-[acp] + NADPH + H+ (R04962, EC 2.3.1.85, 1.3.1.-). Catalysed by fatty acid synthase, animal type: 108904619, 108907685, 108907709, 108909811, 108910339, 108911983, 108913380, 108914573, 108915456, 108915506, 108915555, FASN1, 108917957; mitochondrial enoyl-[acyl-carrier protein] reductase / trans-2-enoyl-CoA reductase: 108905168, 108905214.
17) Decanoyl-[acp] + Malonyl-[acyl-carrier protein] <=> 3-Oxododecanoyl-[acp]. Decanoyl-[acp] + Malonyl-[acyl-carrier protein] <=> 3-Oxododecanoyl-[acp] + CO2 + Acyl-carrier protein (R04963, EC 2.3.1.179, 2.3.1.85). Catalysed by fatty acid synthase, animal type: 108904619, 108907685, 108907709, 108909811, 108910339, 108911983, 108913380, 108914573, 108915456, 108915506, 108915555, FASN1, 108917957; 3-oxoacyl-[acyl-carrier-protein] synthase II: 108908475.
18) 3-Oxododecanoyl-[acp] <=> (3R)-3-Hydroxydodecanoyl-[acyl-carrier protein]. (3R)-3-Hydroxydodecanoyl-[acyl-carrier protein] + NADP+ <=> 3-Oxododecanoyl-[acp] + NADPH + H+ (R04964, EC 2.3.1.85). Catalysed by fatty acid synthase, animal type: 108904619, 108907685, 108907709, 108909811, 108910339, 108911983, 108913380, 108914573, 108915456, 108915506, 108915555, FASN1, 108917957.
19) (3R)-3-Hydroxydodecanoyl-[acyl-carrier protein] <=> trans-Dodec-2-enoyl-[acp]. (3R)-3-Hydroxydodecanoyl-[acyl-carrier protein] <=> trans-Dodec-2-enoyl-[acp] + H2O (R04965, EC 2.3.1.85). Catalysed by fatty acid synthase, animal type: 108904619, 108907685, 108907709, 108909811, 108910339, 108911983, 108913380, 108914573, 108915456, 108915506, 108915555, FASN1, 108917957.
20) trans-Dodec-2-enoyl-[acp] <=> Dodecanoyl-[acyl-carrier protein]. Dodecanoyl-[acyl-carrier protein] + NADP+ <=> trans-Dodec-2-enoyl-[acp] + NADPH + H+ (R04725, EC 2.3.1.85, 1.3.1.-). Catalysed by fatty acid synthase, animal type: 108904619, 108907685, 108907709, 108909811, 108910339, 108911983, 108913380, 108914573, 108915456, 108915506, 108915555, FASN1, 108917957; mitochondrial enoyl-[acyl-carrier protein] reductase / trans-2-enoyl-CoA reductase: 108905168, 108905214.
21) Dodecanoyl-[acyl-carrier protein] + Malonyl-[acyl-carrier protein] <=> 3-Oxotetradecanoyl-[acp]. Dodecanoyl-[acyl-carrier protein] + Malonyl-[acyl-carrier protein] <=> 3-Oxotetradecanoyl-[acp] + CO2 + Acyl-carrier protein (R04726, EC 2.3.1.179, 2.3.1.85). Catalysed by fatty acid synthase, animal type: 108904619, 108907685, 108907709, 108909811, 108910339, 108911983, 108913380, 108914573, 108915456, 108915506, 108915555, FASN1, 108917957; 3-oxoacyl-[acyl-carrier-protein] synthase II: 108908475.
22) 3-Oxotetradecanoyl-[acp] <=> (3R)-3-Hydroxytetradecanoyl-[acyl-carrier protein]. (3R)-3-Hydroxytetradecanoyl-[acyl-carrier protein] + NADP+ <=> 3-Oxotetradecanoyl-[acp] + NADPH + H+ (R04566, EC 2.3.1.85). Catalysed by fatty acid synthase, animal type: 108904619, 108907685, 108907709, 108909811, 108910339, 108911983, 108913380, 108914573, 108915456, 108915506, 108915555, FASN1, 108917957.
23) (3R)-3-Hydroxytetradecanoyl-[acyl-carrier protein] <=> trans-Tetradec-2-enoyl-[acp]. (3R)-3-Hydroxytetradecanoyl-[acyl-carrier protein] <=> trans-Tetradec-2-enoyl-[acp] + H2O (R04568, EC 2.3.1.85). Catalysed by fatty acid synthase, animal type: 108904619, 108907685, 108907709, 108909811, 108910339, 108911983, 108913380, 108914573, 108915456, 108915506, 108915555, FASN1, 108917957.
24) trans-Tetradec-2-enoyl-[acp] <=> Tetradecanoyl-[acp]. Tetradecanoyl-[acp] + NADP+ <=> trans-Tetradec-2-enoyl-[acp] + NADPH + H+ (R04967, EC 2.3.1.85, 1.3.1.-). Catalysed by fatty acid synthase, animal type: 108904619, 108907685, 108907709, 108909811, 108910339, 108911983, 108913380, 108914573, 108915456, 108915506, 108915555, FASN1, 108917957; mitochondrial enoyl-[acyl-carrier protein] reductase / trans-2-enoyl-CoA reductase: 108905168, 108905214.
25) Tetradecanoyl-[acp] + Malonyl-[acyl-carrier protein] <=> 3-Oxohexadecanoyl-[acp]. Tetradecanoyl-[acp] + Malonyl-[acyl-carrier protein] <=> 3-Oxohexadecanoyl-[acp] + CO2 + Acyl-carrier protein (R04968, EC 2.3.1.179, 2.3.1.85). Catalysed by fatty acid synthase, animal type: 108904619, 108907685, 108907709, 108909811, 108910339, 108911983, 108913380, 108914573, 108915456, 108915506, 108915555, FASN1, 108917957; 3-oxoacyl-[acyl-carrier-protein] synthase II: 108908475.
26) 3-Oxohexadecanoyl-[acp] <=> (3R)-3-Hydroxypalmitoyl-[acyl-carrier protein]. (3R)-3-Hydroxypalmitoyl-[acyl-carrier protein] + NADP+ <=> 3-Oxohexadecanoyl-[acp] + NADPH + H+ (R04543, EC 2.3.1.85). Catalysed by fatty acid synthase, animal type: 108904619, 108907685, 108907709, 108909811, 108910339, 108911983, 108913380, 108914573, 108915456, 108915506, 108915555, FASN1, 108917957.
27) (3R)-3-Hydroxypalmitoyl-[acyl-carrier protein] <=> trans-Hexadec-2-enoyl-[acp]. (3R)-3-Hydroxypalmitoyl-[acyl-carrier protein] <=> trans-Hexadec-2-enoyl-[acp] + H2O (R04544, EC 2.3.1.85). Catalysed by fatty acid synthase, animal type: 108904619, 108907685, 108907709, 108909811, 108910339, 108911983, 108913380, 108914573, 108915456, 108915506, 108915555, FASN1, 108917957.
28) trans-Hexadec-2-enoyl-[acp] <=> Hexadecanoyl-[acp]. Hexadecanoyl-[acp] + NADP+ <=> trans-Hexadec-2-enoyl-[acp] + NADPH + H+ (R04970, EC 2.3.1.85, 1.3.1.-). Catalysed by fatty acid synthase, animal type: 108904619, 108907685, 108907709, 108909811, 108910339, 108911983, 108913380, 108914573, 108915456, 108915506, 108915555, FASN1, 108917957; mitochondrial enoyl-[acyl-carrier protein] reductase / trans-2-enoyl-CoA reductase: 108905168, 108905214.

[beta-Oxidation (module M00087, complete in this genome)]
1) Palmitoyl-CoA <=> trans-Hexadec-2-enoyl-CoA. Palmitoyl-CoA + FAD <=> trans-Hexadec-2-enoyl-CoA + FADH2 (R01279, EC 1.3.3.6, 1.3.8.7, 1.3.8.9). Catalysed by acyl-CoA oxidase: ACOX1 (108907500), 108912451, 108914648, 108916066; acyl-CoA dehydrogenase: 108910136, Mcad (108913307); very long chain acyl-CoA dehydrogenase: Acadvl (108910959).
2) trans-Hexadec-2-enoyl-CoA <=> (S)-3-Hydroxyhexadecanoyl-CoA. (S)-3-Hydroxyhexadecanoyl-CoA <=> trans-Hexadec-2-enoyl-CoA + H2O (R04738, EC 4.2.1.17). Catalysed by enoyl-CoA hydratase: 108911550; enoyl-CoA hydratase / long-chain 3-hydroxyacyl-CoA dehydrogenase: Mtpalpha (108909349).
3) (S)-3-Hydroxyhexadecanoyl-CoA <=> 3-Oxopalmitoyl-CoA. (S)-3-Hydroxyhexadecanoyl-CoA + NAD+ <=> 3-Oxopalmitoyl-CoA + NADH + H+ (R04737, EC 1.1.1.211, 1.1.1.35). Catalysed by 3-hydroxyacyl-CoA dehydrogenase: 108903976; enoyl-CoA hydratase / long-chain 3-hydroxyacyl-CoA dehydrogenase: Mtpalpha.
4) 3-Oxopalmitoyl-CoA <=> Tetradecanoyl-CoA + Acetyl-CoA. Tetradecanoyl-CoA + Acetyl-CoA <=> CoA + 3-Oxopalmitoyl-CoA (R03991, EC 2.3.1.16). Catalysed by acetyl-CoA acyltransferase 2: yip2 (108914001), 108916293; acetyl-CoA acyltransferase: Mtpbeta (108913669).
5) Tetradecanoyl-CoA <=> trans-Tetradec-2-enoyl-CoA. Tetradecanoyl-CoA + FAD <=> trans-Tetradec-2-enoyl-CoA + FADH2 (R03990, EC 1.3.3.6, 1.3.8.7, 1.3.8.9). Catalysed by acyl-CoA oxidase: ACOX1, 108912451, 108914648, 108916066; acyl-CoA dehydrogenase: 108910136, Mcad; very long chain acyl-CoA dehydrogenase: Acadvl.
6) trans-Tetradec-2-enoyl-CoA <=> (S)-3-Hydroxytetradecanoyl-CoA. (S)-3-Hydroxytetradecanoyl-CoA <=> trans-Tetradec-2-enoyl-CoA + H2O (R04740, EC 4.2.1.17). Catalysed by enoyl-CoA hydratase: 108911550; enoyl-CoA hydratase / long-chain 3-hydroxyacyl-CoA dehydrogenase: Mtpalpha.
7) (S)-3-Hydroxytetradecanoyl-CoA <=> 3-Oxotetradecanoyl-CoA. (S)-3-Hydroxytetradecanoyl-CoA + NAD+ <=> 3-Oxotetradecanoyl-CoA + NADH (R04739, EC 1.1.1.211, 1.1.1.35). Catalysed by 3-hydroxyacyl-CoA dehydrogenase: 108903976; enoyl-CoA hydratase / long-chain 3-hydroxyacyl-CoA dehydrogenase: Mtpalpha.
8) 3-Oxotetradecanoyl-CoA <=> Lauroyl-CoA + Acetyl-CoA. Lauroyl-CoA + Acetyl-CoA <=> CoA + 3-Oxotetradecanoyl-CoA (R03858, EC 2.3.1.16). Catalysed by acetyl-CoA acyltransferase 2: yip2, 108916293; acetyl-CoA acyltransferase: Mtpbeta.
9) Lauroyl-CoA <=> 2-trans-Dodecenoyl-CoA. Lauroyl-CoA + FAD <=> 2-trans-Dodecenoyl-CoA + FADH2 (R03857, EC 1.3.3.6, 1.3.8.7). Catalysed by acyl-CoA oxidase: ACOX1, 108912451, 108914648, 108916066; acyl-CoA dehydrogenase: 108910136, Mcad.
10) 2-trans-Dodecenoyl-CoA <=> (S)-3-Hydroxydodecanoyl-CoA. (S)-3-Hydroxydodecanoyl-CoA <=> 2-trans-Dodecenoyl-CoA + H2O (R04170, EC 4.2.1.17). Catalysed by enoyl-CoA hydratase: 108911550; enoyl-CoA hydratase / long-chain 3-hydroxyacyl-CoA dehydrogenase: Mtpalpha.
11) (S)-3-Hydroxydodecanoyl-CoA <=> 3-Oxododecanoyl-CoA. (S)-3-Hydroxydodecanoyl-CoA + NAD+ <=> 3-Oxododecanoyl-CoA + NADH + H+ (R04741, EC 1.1.1.211, 1.1.1.35). Catalysed by 3-hydroxyacyl-CoA dehydrogenase: 108903976; enoyl-CoA hydratase / long-chain 3-hydroxyacyl-CoA dehydrogenase: Mtpalpha.
12) 3-Oxododecanoyl-CoA <=> Decanoyl-CoA + Acetyl-CoA. Decanoyl-CoA + Acetyl-CoA <=> CoA + 3-Oxododecanoyl-CoA (R04742, EC 2.3.1.16). Catalysed by acetyl-CoA acyltransferase 2: yip2, 108916293; acetyl-CoA acyltransferase: Mtpbeta.
13) Decanoyl-CoA <=> trans-Dec-2-enoyl-CoA. Decanoyl-CoA + FAD <=> trans-Dec-2-enoyl-CoA + FADH2 (R04754, EC 1.3.3.6, 1.3.8.7). Catalysed by acyl-CoA oxidase: ACOX1, 108912451, 108914648, 108916066; acyl-CoA dehydrogenase: 108910136, Mcad.
14) trans-Dec-2-enoyl-CoA <=> (S)-Hydroxydecanoyl-CoA. (S)-Hydroxydecanoyl-CoA <=> trans-Dec-2-enoyl-CoA + H2O (R04744, EC 4.2.1.17). Catalysed by enoyl-CoA hydratase: 108911550; enoyl-CoA hydratase / long-chain 3-hydroxyacyl-CoA dehydrogenase: Mtpalpha.
15) (S)-Hydroxydecanoyl-CoA <=> 3-Oxodecanoyl-CoA. (S)-Hydroxydecanoyl-CoA + NAD+ <=> 3-Oxodecanoyl-CoA + NADH + H+ (R04743, EC 1.1.1.211, 1.1.1.35). Catalysed by 3-hydroxyacyl-CoA dehydrogenase: 108903976; enoyl-CoA hydratase / long-chain 3-hydroxyacyl-CoA dehydrogenase: Mtpalpha.
16) 3-Oxodecanoyl-CoA <=> Octanoyl-CoA + Acetyl-CoA. Octanoyl-CoA + Acetyl-CoA <=> CoA + 3-Oxodecanoyl-CoA (R03778, EC 2.3.1.16). Catalysed by acetyl-CoA acyltransferase 2: yip2, 108916293; acetyl-CoA acyltransferase: Mtpbeta.
17) Octanoyl-CoA <=> trans-Oct-2-enoyl-CoA. Octanoyl-CoA + FAD <=> trans-Oct-2-enoyl-CoA + FADH2 (R03777, EC 1.3.3.6, 1.3.8.7). Catalysed by acyl-CoA oxidase: ACOX1, 108912451, 108914648, 108916066; acyl-CoA dehydrogenase: 108910136, Mcad.
18) trans-Oct-2-enoyl-CoA <=> (S)-3-Hydroxyoctanoyl-CoA. (S)-3-Hydroxyoctanoyl-CoA <=> trans-Oct-2-enoyl-CoA + H2O (R04746, EC 4.2.1.17). Catalysed by enoyl-CoA hydratase: 108911550; enoyl-CoA hydratase / long-chain 3-hydroxyacyl-CoA dehydrogenase: Mtpalpha.
19) (S)-3-Hydroxyoctanoyl-CoA <=> 3-Oxooctanoyl-CoA. (S)-3-Hydroxyoctanoyl-CoA + NAD+ <=> 3-Oxooctanoyl-CoA + NADH + H+ (R04745, EC 1.1.1.211, 1.1.1.35). Catalysed by 3-hydroxyacyl-CoA dehydrogenase: 108903976; enoyl-CoA hydratase / long-chain 3-hydroxyacyl-CoA dehydrogenase: Mtpalpha.
20) 3-Oxooctanoyl-CoA <=> Hexanoyl-CoA + Acetyl-CoA. Hexanoyl-CoA + Acetyl-CoA <=> CoA + 3-Oxooctanoyl-CoA (R04747, EC 2.3.1.16). Catalysed by acetyl-CoA acyltransferase 2: yip2, 108916293; acetyl-CoA acyltransferase: Mtpbeta.
21) Hexanoyl-CoA <=> trans-Hex-2-enoyl-CoA. Hexanoyl-CoA + FAD <=> trans-Hex-2-enoyl-CoA + FADH2 (R04751, EC 1.3.3.6, 1.3.8.1, 1.3.8.5, 1.3.8.7). Catalysed by acyl-CoA oxidase: ACOX1, 108912451, 108914648, 108916066; butyryl-CoA dehydrogenase: Arc42 (108907202), 108915424; acyl-CoA dehydrogenase: 108910136, Mcad; short-chain 2-methylacyl-CoA dehydrogenase: 108916585.
22) trans-Hex-2-enoyl-CoA <=> (S)-Hydroxyhexanoyl-CoA. (S)-Hydroxyhexanoyl-CoA <=> trans-Hex-2-enoyl-CoA + H2O (R04749, EC 4.2.1.17). Catalysed by enoyl-CoA hydratase: 108911550; enoyl-CoA hydratase / long-chain 3-hydroxyacyl-CoA dehydrogenase: Mtpalpha.
23) (S)-Hydroxyhexanoyl-CoA <=> 3-Oxohexanoyl-CoA. (S)-Hydroxyhexanoyl-CoA + NAD+ <=> 3-Oxohexanoyl-CoA + NADH + H+ (R04748, EC 1.1.1.211, 1.1.1.35). Catalysed by 3-hydroxyacyl-CoA dehydrogenase: 108903976; enoyl-CoA hydratase / long-chain 3-hydroxyacyl-CoA dehydrogenase: Mtpalpha.
24) 3-Oxohexanoyl-CoA <=> Butanoyl-CoA + Acetyl-CoA. Acetyl-CoA + Butanoyl-CoA <=> CoA + 3-Oxohexanoyl-CoA (R01177, EC 2.3.1.16, 2.3.1.9). Catalysed by acetyl-CoA C-acetyltransferase: Acat1 (108910205); acetyl-CoA acyltransferase 2: yip2, 108916293; acetyl-CoA acyltransferase: Mtpbeta.
25) Butanoyl-CoA <=> Crotonoyl-CoA. Butanoyl-CoA + FAD <=> FADH2 + Crotonoyl-CoA (R01175, EC 1.3.3.6, 1.3.8.1, 1.3.8.7). Catalysed by acyl-CoA oxidase: ACOX1, 108912451, 108914648, 108916066; butyryl-CoA dehydrogenase: Arc42, 108915424; acyl-CoA dehydrogenase: 108910136, Mcad; short-chain 2-methylacyl-CoA dehydrogenase: 108916585.
26) Crotonoyl-CoA <=> (S)-3-Hydroxybutanoyl-CoA. (S)-3-Hydroxybutanoyl-CoA <=> Crotonoyl-CoA + H2O (R03026, EC 4.2.1.17). Catalysed by enoyl-CoA hydratase: 108911550; enoyl-CoA hydratase / long-chain 3-hydroxyacyl-CoA dehydrogenase: Mtpalpha.
27) (S)-3-Hydroxybutanoyl-CoA <=> Acetoacetyl-CoA. (S)-3-Hydroxybutanoyl-CoA + NAD+ <=> Acetoacetyl-CoA + NADH + H+ (R01975, EC 1.1.1.35). Catalysed by 3-hydroxyacyl-CoA dehydrogenase: 108903976.
28) Acetoacetyl-CoA <=> Acetyl-CoA. 2 Acetyl-CoA <=> CoA + Acetoacetyl-CoA (R00238, EC 2.3.1.16, 2.3.1.9). Catalysed by acetyl-CoA C-acetyltransferase: Acat1; acetyl-CoA acyltransferase 2: yip2, 108916293; acetyl-CoA acyltransferase: Mtpbeta.

[Fatty acid elongation in mitochondria (module M00085, complete in this genome)]
1) Acyl-CoA + Acetyl-CoA => 3-Oxoacyl-CoA. Acyl-CoA + Acetyl-CoA <=> CoA + 3-Oxoacyl-CoA (R00391, EC 2.3.1.16). Catalysed by acetyl-CoA acyltransferase 2: yip2, 108916293; acetyl-CoA acyltransferase: Mtpbeta.
2) 3-Oxoacyl-CoA => (3S)-3-Hydroxyacyl-CoA. (3S)-3-Hydroxyacyl-CoA + NAD+ <=> 3-Oxoacyl-CoA + NADH + H+ (R01778, EC 1.1.1.211, 1.1.1.35). Catalysed by 3-hydroxyacyl-CoA dehydrogenase: 108903976; enoyl-CoA hydratase / long-chain 3-hydroxyacyl-CoA dehydrogenase: Mtpalpha.
3) (3S)-3-Hydroxyacyl-CoA => trans-2,3-Dehydroacyl-CoA. (3S)-3-Hydroxyacyl-CoA <=> trans-2,3-Dehydroacyl-CoA + H2O (R02685, EC 4.2.1.17). Catalysed by enoyl-CoA hydratase: 108911550; enoyl-CoA hydratase / long-chain 3-hydroxyacyl-CoA dehydrogenase: Mtpalpha.
4) trans-2,3-Dehydroacyl-CoA => Acyl-CoA. Acyl-CoA + NADP+ <=> trans-2,3-Dehydroacyl-CoA + NADPH + H+ (R07162, EC 1.3.1.38). Catalysed by mitochondrial enoyl-[acyl-carrier protein] reductase / trans-2-enoyl-CoA reductase: 108905168, 108905214.
5) From the substrate of step 1: Butanoyl-CoA + Acetyl-CoA <=> 3-Oxohexanoyl-CoA. Reaction R01177 (Acat1, yip2, 108916293, Mtpbeta), as in step 24 of module M00087.
6) 3-Oxohexanoyl-CoA <=> (S)-Hydroxyhexanoyl-CoA. Reaction R04748 (108903976, Mtpalpha), as in step 23 of module M00087.
7) (S)-Hydroxyhexanoyl-CoA <=> trans-Hex-2-enoyl-CoA. Reaction R04749 (108911550, Mtpalpha), as in step 22 of module M00087.
8) trans-Hex-2-enoyl-CoA <=> Hexanoyl-CoA. trans-Hex-2-enoyl-CoA + NADPH + H+ <=> Hexanoyl-CoA + NADP+ (R06985, EC 1.3.1.38). Catalysed by mitochondrial enoyl-[acyl-carrier protein] reductase / trans-2-enoyl-CoA reductase: 108905168, 108905214.
9) Hexanoyl-CoA + Acetyl-CoA <=> 3-Oxooctanoyl-CoA. Reaction R04747 (yip2, 108916293, Mtpbeta), as in step 20 of module M00087.
10) 3-Oxooctanoyl-CoA <=> (S)-3-Hydroxyoctanoyl-CoA. Reaction R04745 (108903976, Mtpalpha), as in step 19 of module M00087.
11) (S)-3-Hydroxyoctanoyl-CoA <=> trans-Oct-2-enoyl-CoA. Reaction R04746 (108911550, Mtpalpha), as in step 18 of module M00087.
12) trans-Oct-2-enoyl-CoA <=> Octanoyl-CoA. Octanoyl-CoA + NADP+ <=> trans-Oct-2-enoyl-CoA + NADPH + H+ (R03776, EC 1.3.1.38). Catalysed by mitochondrial enoyl-[acyl-carrier protein] reductase / trans-2-enoyl-CoA reductase: 108905168, 108905214.
13) Octanoyl-CoA + Acetyl-CoA <=> 3-Oxodecanoyl-CoA. Reaction R03778 (yip2, 108916293, Mtpbeta), as in step 16 of module M00087.
14) 3-Oxodecanoyl-CoA <=> (S)-Hydroxydecanoyl-CoA. Reaction R04743 (108903976, Mtpalpha), as in step 15 of module M00087.
15) (S)-Hydroxydecanoyl-CoA <=> trans-Dec-2-enoyl-CoA. Reaction R04744 (108911550, Mtpalpha), as in step 14 of module M00087.
16) trans-Dec-2-enoyl-CoA <=> Decanoyl-CoA. Decanoyl-CoA + NADP+ <=> trans-Dec-2-enoyl-CoA + NADPH + H+ (R04753, EC 1.3.1.38). Catalysed by mitochondrial enoyl-[acyl-carrier protein] reductase / trans-2-enoyl-CoA reductase: 108905168, 108905214.
17) Decanoyl-CoA + Acetyl-CoA <=> 3-Oxododecanoyl-CoA. Reaction R04742 (yip2, 108916293, Mtpbeta), as in step 12 of module M00087.
18) 3-Oxododecanoyl-CoA <=> (S)-3-Hydroxydodecanoyl-CoA. Reaction R04741 (108903976, Mtpalpha), as in step 11 of module M00087.
19) (S)-3-Hydroxydodecanoyl-CoA <=> 2-trans-Dodecenoyl-CoA. Reaction R04170 (108911550, Mtpalpha), as in step 10 of module M00087.
20) 2-trans-Dodecenoyl-CoA <=> Lauroyl-CoA. Lauroyl-CoA + NADP+ <=> 2-trans-Dodecenoyl-CoA + NADPH + H+ (R03856, EC 1.3.1.38). Catalysed by mitochondrial enoyl-[acyl-carrier protein] reductase / trans-2-enoyl-CoA reductase: 108905168, 108905214.
21) Lauroyl-CoA + Acetyl-CoA <=> 3-Oxotetradecanoyl-CoA. Reaction R03858 (yip2, 108916293, Mtpbeta), as in step 8 of module M00087.
22) 3-Oxotetradecanoyl-CoA <=> (S)-3-Hydroxytetradecanoyl-CoA. Reaction R04739 (108903976, Mtpalpha), as in step 7 of module M00087.
23) (S)-3-Hydroxytetradecanoyl-CoA <=> trans-Tetradec-2-enoyl-CoA. Reaction R04740 (108911550, Mtpalpha), as in step 6 of module M00087.
24) trans-Tetradec-2-enoyl-CoA <=> Tetradecanoyl-CoA. Tetradecanoyl-CoA + NADP+ <=> trans-Tetradec-2-enoyl-CoA + NADPH + H+ (R03989, EC 1.3.1.38). Catalysed by mitochondrial enoyl-[acyl-carrier protein] reductase / trans-2-enoyl-CoA reductase: 108905168, 108905214.
25) Tetradecanoyl-CoA + Acetyl-CoA <=> 3-Oxopalmitoyl-CoA. Reaction R03991 (yip2, 108916293, Mtpbeta), as in step 4 of module M00087.
26) 3-Oxopalmitoyl-CoA <=> (S)-3-Hydroxyhexadecanoyl-CoA. Reaction R04737 (108903976, Mtpalpha), as in step 3 of module M00087.
27) (S)-3-Hydroxyhexadecanoyl-CoA <=> trans-Hexadec-2-enoyl-CoA. Reaction R04738 (108911550, Mtpalpha), as in step 2 of module M00087.
28) trans-Hexadec-2-enoyl-CoA <=> Palmitoyl-CoA. Palmitoyl-CoA + NADP+ <=> trans-Hexadec-2-enoyl-CoA + NADPH + H+ (R01278, EC 1.3.1.38). Catalysed by mitochondrial enoyl-[acyl-carrier protein] reductase / trans-2-enoyl-CoA reductase: 108905168, 108905214.

[N-glycan precursor biosynthesis (module M00055, complete in this genome)]
1) Dolichyl phosphate <=> N-Acetyl-D-glucosaminyldiphosphodolichol. UDP-N-acetyl-alpha-D-glucosamine + Dolichyl phosphate <=> UMP + N-Acetyl-D-glucosaminyldiphosphodolichol (R05969, EC 2.7.8.15). Catalysed by UDP-N-acetylglucosamine--dolichyl-phosphate N-acetylglucosaminephosphotransferase: Alg7 (108912844).
2) N-Acetyl-D-glucosaminyldiphosphodolichol <=> N,N'-Chitobiosyldiphosphodolichol. UDP-N-acetyl-D-glucosamine + N-Acetyl-D-glucosaminyldiphosphodolichol <=> UDP + N,N'-Chitobiosyldiphosphodolichol (R05970, EC 2.4.1.141). Catalysed by beta-1,4-N-acetylglucosaminyltransferase: Alg13 (108904451), 108915809; beta-1,4-N-acetylglucosaminyltransferase: Alg14 (108913540).
3) N,N'-Chitobiosyldiphosphodolichol <=> (GlcNAc)2 (Man)1 (PP-Dol)1. GDP-D-mannose + N,N'-Chitobiosyldiphosphodolichol <=> GDP + G00003 (R05972, EC 2.4.1.142). Catalysed by beta-1,4-mannosyltransferase: Alg1 (108912257).
4) (GlcNAc)2 (Man)1 (PP-Dol)1 <=> (GlcNAc)2 (Man)2 (PP-Dol)1. GDP-D-mannose + G00003 <=> GDP + G00004 (R05973, EC 2.4.1.132). Catalysed by alpha-1,3/alpha-1,6-mannosyltransferase: 108912131, 108917327.
5) (GlcNAc)2 (Man)2 (PP-Dol)1 <=> (GlcNAc)2 (Man)3 (PP-Dol)1. GDP-D-mannose + G00004 <=> GDP + G00005 (R06238, EC 2.4.1.257). Catalysed by alpha-1,3/alpha-1,6-mannosyltransferase: 108912131, 108917327.
6) (GlcNAc)2 (Man)3 (PP-Dol)1 <=> (GlcNAc)2 (Man)4 (PP-Dol)1. G00005 + GDP-D-mannose <=> G10526 + GDP (R06127, EC 2.4.1.131). Catalysed by alpha-1,2-mannosyltransferase: 108911819.
7) (GlcNAc)2 (Man)4 (PP-Dol)1 <=> (GlcNAc)2 (Man)5 (PP-Dol)1. G10526 + GDP-D-mannose <=> G00006 + GDP (R06128, EC 2.4.1.131). Catalysed by alpha-1,2-mannosyltransferase: 108911819.
8) (GlcNAc)2 (Man)5 (PP-Dol)1 <=> (GlcNAc)2 (Man)6 (PP-Dol)1. Dolichyl phosphate D-mannose + G00006 <=> Dolichyl phosphate + G10595 (R06258, EC 2.4.1.258). Catalysed by alpha-1,3-mannosyltransferase: Alg3 (108904073).
9) (GlcNAc)2 (Man)6 (PP-Dol)1 <=> (GlcNAc)2 (Man)7 (PP-Dol)1. Dolichyl phosphate D-mannose + G10595 <=> Dolichyl phosphate + G10596 (R06259, EC 2.4.1.259). Catalysed by alpha-1,2-mannosyltransferase: 108912877.
10) (GlcNAc)2 (Man)7 (PP-Dol)1 <=> (GlcNAc)2 (Man)8 (PP-Dol)1. Dolichyl phosphate D-mannose + G10596 <=> Dolichyl phosphate + G10597 (R06260, EC 2.4.1.260). Catalysed by alpha-1,6-mannosyltransferase: 108909635.
11) (GlcNAc)2 (Man)8 (PP-Dol)1 <=> (GlcNAc)2 (Man)9 (PP-Dol)1. Dolichyl phosphate D-mannose + G10597 <=> Dolichyl phosphate + G00007 (R06261, EC 2.4.1.261). Catalysed by alpha-1,2-mannosyltransferase: 108912877.
12) From the substrate of step 1: Dolichyl phosphate <=> Dolichyl beta-D-glucosyl phosphate. UDP-glucose + Dolichyl phosphate <=> UDP + Dolichyl beta-D-glucosyl phosphate (R01005, EC 2.4.1.117). Catalysed by dolichyl-phosphate beta-glucosyltransferase: wol (108911554).
13) Dolichyl beta-D-glucosyl phosphate + (GlcNAc)2 (Man)9 (PP-Dol)1 <=> (Glc)1 (GlcNAc)2 (Man)9 (PP-Dol)1. Dolichyl D-glucosyl phosphate + G00007 <=> Dolichyl phosphate + G10598 (R06262, EC 2.4.1.267). Catalysed by alpha-1,3-glucosyltransferase: gny (108911830).
14) (Glc)1 (GlcNAc)2 (Man)9 (PP-Dol)1 <=> (Glc)2 (GlcNAc)2 (Man)9 (PP-Dol)1. Dolichyl D-glucosyl phosphate + G10598 <=> Dolichyl phosphate + G10599 (R06263, EC 2.4.1.265). Catalysed by alpha-1,3-glucosyltransferase: xit (108904424).
15) (Glc)2 (GlcNAc)2 (Man)9 (PP-Dol)1 <=> (Glc)3 (GlcNAc)2 (Man)9 (PP-Dol)1. Dolichyl D-glucosyl phosphate + G10599 <=> Dolichyl phosphate + G00008 (R06264, EC 2.4.1.256). Catalysed by alpha-1,2-glucosyltransferase: 108907485.

[Citrate cycle (TCA cycle, Krebs cycle) (module M00009, complete in this genome)]
1) Acetyl-CoA + Oxaloacetate <=> Citrate. Citrate + CoA <=> Acetyl-CoA + H2O + Oxaloacetate (R00351, EC 2.3.3.1). Catalysed by citrate synthase: kdn (108913803).
2) Citrate <=> Isocitrate. Citrate <=> cis-Aconitate + H2O (R01325, EC 4.2.1.3). Catalysed by aconitate hydratase: 108915885, 108917996. Then: Isocitrate <=> cis-Aconitate + H2O (R01900, EC 4.2.1.3). Catalysed by aconitate hydratase: 108915885, 108917996. Alternatively: Citrate <=> Isocitrate (R01324, EC 4.2.1.3). Catalysed by aconitate hydratase: 108915885, 108917996.
3) Isocitrate <=> 2-Oxoglutarate. Isocitrate + NADP+ <=> Oxalosuccinate + NADPH + H+ (R01899, EC 1.1.1.42). Catalysed by isocitrate dehydrogenase: 108912057, 108916727. Then: Oxalosuccinate <=> 2-Oxoglutarate + CO2 (R00268, EC 1.1.1.42). Catalysed by isocitrate dehydrogenase: 108912057, 108916727. Alternatively: Isocitrate + NADP+ <=> 2-Oxoglutarate + CO2 + NADPH + H+ (R00267, EC 1.1.1.42). Catalysed by isocitrate dehydrogenase: 108912057, 108916727. Alternatively: Isocitrate + NAD+ <=> 2-Oxoglutarate + CO2 + NADH + H+ (R00709, EC 1.1.1.41). Catalysed by isocitrate dehydrogenase (NAD+): 108904779, 108907427, Idh3b (108915002), Idh3a (108917784).
4) 2-Oxoglutarate + Enzyme N6-(lipoyl)lysine => [Dihydrolipoyllysine-residue succinyltransferase] S-succinyldihydrolipoyllysine. 2-Oxoglutarate + Thiamin diphosphate <=> 3-Carboxy-1-hydroxypropyl-ThPP + CO2 (R00621, EC 1.2.4.2). Catalysed by 2-oxoglutarate dehydrogenase E1 component: Nc73EF (108914315). Then: 3-Carboxy-1-hydroxypropyl-ThPP + Enzyme N6-(lipoyl)lysine <=> [Dihydrolipoyllysine-residue succinyltransferase] S-succinyldihydrolipoyllysine + Thiamin diphosphate (R03316, EC 1.2.4.2). Catalysed by 2-oxoglutarate dehydrogenase E1 component: Nc73EF. Alternatively: 2-Oxoglutarate + Enzyme N6-(lipoyl)lysine <=> [Dihydrolipoyllysine-residue succinyltransferase] S-succinyldihydrolipoyllysine + CO2 (R01700, EC 1.2.4.2). Catalysed by 2-oxoglutarate dehydrogenase E1 component: Nc73EF.
5) [Dihydrolipoyllysine-residue succinyltransferase] S-succinyldihydrolipoyllysine => Succinyl-CoA + Enzyme N6-(dihydrolipoyl)lysine. Succinyl-CoA + Enzyme N6-(dihydrolipoyl)lysine <=> CoA + [Dihydrolipoyllysine-residue succinyltransferase] S-succinyldihydrolipoyllysine (R02570, EC 2.3.1.61). Catalysed by 2-oxoglutarate dehydrogenase E2 component (dihydrolipoamide succinyltransferase): 108909973.
6) Enzyme N6-(dihydrolipoyl)lysine <=> Enzyme N6-(lipoyl)lysine. Enzyme N6-(dihydrolipoyl)lysine + NAD+ <=> Enzyme N6-(lipoyl)lysine + NADH + H+ (R07618, EC 1.8.1.4). Catalysed by dihydrolipoyl dehydrogenase: 108908950.
7) Succinyl-CoA <=> Succinate. GTP + Succinate + CoA <=> GDP + Orthophosphate + Succinyl-CoA (R00432, EC 6.2.1.4). Catalysed by succinyl-CoA synthetase alpha subunit: 108904367, Scsalpha1 (108906765); succinyl-CoA synthetase beta subunit: ScsbetaG (108914690), ScsbetaA (108916077). Alternatively: ITP + Succinate + CoA <=> IDP + Orthophosphate + Succinyl-CoA (R00727, EC 6.2.1.4). Catalysed by succinyl-CoA synthetase alpha subunit: 108904367, Scsalpha1; succinyl-CoA synthetase beta subunit: ScsbetaG, ScsbetaA.
8) Succinate <=> Fumarate. Quinone + Succinate <=> Hydroquinone + Fumarate (R02164, EC 1.3.5.1). Catalysed by succinate dehydrogenase (ubiquinone) flavoprotein subunit: 108911027, SdhA (108916345); succinate dehydrogenase (ubiquinone) iron-sulfur subunit: 108904979, SdhB (108904999), 108911244; succinate dehydrogenase (ubiquinone) cytochrome b560 subunit: 108903319, 108909340; succinate dehydrogenase (ubiquinone) membrane anchor subunit: SdhD (108912621).
9) Fumarate <=> (S)-Malate. (S)-Malate <=> Fumarate + H2O (R01082, EC 4.2.1.2). Catalysed by fumarate hydratase, class II: 108908378.
10) (S)-Malate <=> Oxaloacetate. (S)-Malate + NAD+ <=> Oxaloacetate + NADH + H+ (R00342, EC 1.1.1.37). Catalysed by malate dehydrogenase: Mdh1 (108917464); malate dehydrogenase: 108904227, Mdh2 (108912380), 108914084.
